One subsystem of AGORA2 Enterococcus faecium F9730129 1, a genome-scale metabolic model of Enterococcus faecium F9730129 1, version 2.01: 3 reactions and 1 gene.

- H2O + 1D-myo-inositol 1-phosphate(2-) → myo-inositol + phosphate in the cytosol. Myo-Inositol 1-Phosphatase (EC 3.1.3.25), encoded by SMS_RS15360.
- H2O + 1D-myo-inositol 3-phosphate(2-) → myo-inositol + phosphate in the cytosol. Myo-Inositol 3-Phosphatase (EC 3.1.3.25), encoded by SMS_RS15360.
- H2O + 1D-myo-inositol 4-phosphate(2-) → myo-inositol + phosphate in the cytosol. Myo-Inositol 4-Phosphatase (EC 3.1.3.25), encoded by SMS_RS15360.

Subsystem: Inositol phosphate metabolism